A KEGG organism pathway
Organism: Paenibacillus sp. lzh-N1 (Prokaryotes > Bacteria > Bacilli > Paenibacillus)
Genes are placed on KEGG's reference pathway by orthology. The organism may not use every step.
Only part of this genome's gene assignments is listed here.

Reaction sequence 1 (genes listed for only part of it):
1. Acetyl-[acyl-carrier protein] + Malonyl-[acyl-carrier protein] => Acetoacetyl-[acp]. Acetyl-[acyl-carrier protein] + Malonyl-[acyl-carrier protein] <=> Acetoacetyl-[acp] + CO2 + Acyl-carrier protein (R04355, EC 2.3.1.179). Catalysed by 3-oxoacyl-[acyl-carrier-protein] synthase II: fabF (C0638_07345), fabF (C0638_23465), fabF (C0638_23980).
2. Acetoacetyl-[acp] <=> (3R)-3-Hydroxybutanoyl-[acyl-carrier protein]. (3R)-3-Hydroxybutanoyl-[acyl-carrier protein] + NADP+ <=> Acetoacetyl-[acp] + NADPH + H+ (R04533, EC 1.1.1.100). Catalysed by 3-oxoacyl-[acyl-carrier protein] reductase: C0638_08475, C0638_19825.
3. (3R)-3-Hydroxybutanoyl-[acyl-carrier protein] <=> But-2-enoyl-[acyl-carrier protein]. Reaction R04428.
4. But-2-enoyl-[acyl-carrier protein] <=> Butyryl-[acp]. Butyryl-[acp] + NAD+ <=> But-2-enoyl-[acyl-carrier protein] + NADH + H+ (R04429, EC 1.3.1.9). Catalysed by enoyl-[acyl-carrier protein] reductase / trans-2-enoyl-CoA reductase (NAD+): C0638_14920, C0638_24430.
5. Butyryl-[acp] + Malonyl-[acyl-carrier protein] => 3-Oxohexanoyl-[acp]. Butyryl-[acp] + Malonyl-[acyl-carrier protein] <=> 3-Oxohexanoyl-[acp] + CO2 + Acyl-carrier protein (R04952, EC 2.3.1.179). Catalysed by 3-oxoacyl-[acyl-carrier-protein] synthase II: fabF.
6. 3-Oxohexanoyl-[acp] <=> (3R)-3-Hydroxyhexanoyl-[acyl-carrier protein]. (3R)-3-Hydroxyhexanoyl-[acyl-carrier protein] + NADP+ <=> 3-Oxohexanoyl-[acp] + NADPH + H+ (R04953, EC 1.1.1.100). Catalysed by 3-oxoacyl-[acyl-carrier protein] reductase: C0638_08475, C0638_19825.
7. (3R)-3-Hydroxyhexanoyl-[acyl-carrier protein] <=> trans-Hex-2-enoyl-[acp]. Reaction R04954.
8. trans-Hex-2-enoyl-[acp] <=> Hexanoyl-[acp]. Hexanoyl-[acp] + NAD+ <=> trans-Hex-2-enoyl-[acp] + NADH + H+ (R04955, EC 1.3.1.9). Catalysed by enoyl-[acyl-carrier protein] reductase / trans-2-enoyl-CoA reductase (NAD+): C0638_14920, C0638_24430.
9. Hexanoyl-[acp] + Malonyl-[acyl-carrier protein] => 3-Oxooctanoyl-[acp]. Hexanoyl-[acp] + Malonyl-[acyl-carrier protein] <=> 3-Oxooctanoyl-[acp] + CO2 + Acyl-carrier protein (R04957, EC 2.3.1.179). Catalysed by 3-oxoacyl-[acyl-carrier-protein] synthase II: fabF.
10. 3-Oxooctanoyl-[acp] <=> (3R)-3-Hydroxyoctanoyl-[acyl-carrier protein]. (3R)-3-Hydroxyoctanoyl-[acyl-carrier protein] + NADP+ <=> 3-Oxooctanoyl-[acp] + NADPH + H+ (R04536, EC 1.1.1.100). Catalysed by 3-oxoacyl-[acyl-carrier protein] reductase: C0638_08475, C0638_19825.
11. (3R)-3-Hydroxyoctanoyl-[acyl-carrier protein] <=> trans-Oct-2-enoyl-[acp]. Reaction R04537.
12. trans-Oct-2-enoyl-[acp] <=> Octanoyl-[acp]. Octanoyl-[acp] + NAD+ <=> trans-Oct-2-enoyl-[acp] + NADH + H+ (R04958, EC 1.3.1.9). Catalysed by enoyl-[acyl-carrier protein] reductase / trans-2-enoyl-CoA reductase (NAD+): C0638_14920, C0638_24430.
13. Octanoyl-[acp] + Malonyl-[acyl-carrier protein] => 3-Oxodecanoyl-[acp]. Octanoyl-[acp] + Malonyl-[acyl-carrier protein] <=> 3-Oxodecanoyl-[acp] + CO2 + Acyl-carrier protein (R04960, EC 2.3.1.179). Catalysed by 3-oxoacyl-[acyl-carrier-protein] synthase II: fabF.
14. 3-Oxodecanoyl-[acp] <=> (3R)-3-Hydroxydecanoyl-[acyl-carrier protein]. (3R)-3-Hydroxydecanoyl-[acyl-carrier protein] + NADP+ <=> 3-Oxodecanoyl-[acp] + NADPH (R04534, EC 1.1.1.100). Catalysed by 3-oxoacyl-[acyl-carrier protein] reductase: C0638_08475, C0638_19825.
15. (3R)-3-Hydroxydecanoyl-[acyl-carrier protein] <=> trans-Dec-2-enoyl-[acp]. Reaction R04535.
16. trans-Dec-2-enoyl-[acp] <=> Decanoyl-[acp]. Decanoyl-[acp] + NAD+ <=> trans-Dec-2-enoyl-[acp] + NADH + H+ (R04961, EC 1.3.1.9). Catalysed by enoyl-[acyl-carrier protein] reductase / trans-2-enoyl-CoA reductase (NAD+): C0638_14920, C0638_24430.
17. Decanoyl-[acp] + Malonyl-[acyl-carrier protein] => 3-Oxododecanoyl-[acp]. Decanoyl-[acp] + Malonyl-[acyl-carrier protein] <=> 3-Oxododecanoyl-[acp] + CO2 + Acyl-carrier protein (R04963, EC 2.3.1.179). Catalysed by 3-oxoacyl-[acyl-carrier-protein] synthase II: fabF.
18. 3-Oxododecanoyl-[acp] <=> (3R)-3-Hydroxydodecanoyl-[acyl-carrier protein]. (3R)-3-Hydroxydodecanoyl-[acyl-carrier protein] + NADP+ <=> 3-Oxododecanoyl-[acp] + NADPH + H+ (R04964, EC 1.1.1.100). Catalysed by 3-oxoacyl-[acyl-carrier protein] reductase: C0638_08475, C0638_19825.
19. (3R)-3-Hydroxydodecanoyl-[acyl-carrier protein] <=> trans-Dodec-2-enoyl-[acp]. Reaction R04965.
20. trans-Dodec-2-enoyl-[acp] <=> Dodecanoyl-[acyl-carrier protein]. Dodecanoyl-[acyl-carrier protein] + NAD+ <=> trans-Dodec-2-enoyl-[acp] + NADH + H+ (R04724, EC 1.3.1.9). Catalysed by enoyl-[acyl-carrier protein] reductase / trans-2-enoyl-CoA reductase (NAD+): C0638_14920, C0638_24430.
21. Dodecanoyl-[acyl-carrier protein] + Malonyl-[acyl-carrier protein] => 3-Oxotetradecanoyl-[acp]. Dodecanoyl-[acyl-carrier protein] + Malonyl-[acyl-carrier protein] <=> 3-Oxotetradecanoyl-[acp] + CO2 + Acyl-carrier protein (R04726, EC 2.3.1.179). Catalysed by 3-oxoacyl-[acyl-carrier-protein] synthase II: fabF.
22. 3-Oxotetradecanoyl-[acp] <=> (3R)-3-Hydroxytetradecanoyl-[acyl-carrier protein]. (3R)-3-Hydroxytetradecanoyl-[acyl-carrier protein] + NADP+ <=> 3-Oxotetradecanoyl-[acp] + NADPH + H+ (R04566, EC 1.1.1.100). Catalysed by 3-oxoacyl-[acyl-carrier protein] reductase: C0638_08475, C0638_19825.
23. (3R)-3-Hydroxytetradecanoyl-[acyl-carrier protein] <=> trans-Tetradec-2-enoyl-[acp]. Reaction R04568.
24. trans-Tetradec-2-enoyl-[acp] <=> Tetradecanoyl-[acp]. Tetradecanoyl-[acp] + NAD+ <=> trans-Tetradec-2-enoyl-[acp] + NADH + H+ (R04966, EC 1.3.1.9). Catalysed by enoyl-[acyl-carrier protein] reductase / trans-2-enoyl-CoA reductase (NAD+): C0638_14920, C0638_24430.
25. Tetradecanoyl-[acp] + Malonyl-[acyl-carrier protein] => 3-Oxohexadecanoyl-[acp]. Tetradecanoyl-[acp] + Malonyl-[acyl-carrier protein] <=> 3-Oxohexadecanoyl-[acp] + CO2 + Acyl-carrier protein (R04968, EC 2.3.1.179). Catalysed by 3-oxoacyl-[acyl-carrier-protein] synthase II: fabF.
26. 3-Oxohexadecanoyl-[acp] <=> (3R)-3-Hydroxypalmitoyl-[acyl-carrier protein]. (3R)-3-Hydroxypalmitoyl-[acyl-carrier protein] + NADP+ <=> 3-Oxohexadecanoyl-[acp] + NADPH + H+ (R04543, EC 1.1.1.100). Catalysed by 3-oxoacyl-[acyl-carrier protein] reductase: C0638_08475, C0638_19825.
27. (3R)-3-Hydroxypalmitoyl-[acyl-carrier protein] <=> trans-Hexadec-2-enoyl-[acp]. Reaction R04544.
28. trans-Hexadec-2-enoyl-[acp] <=> Hexadecanoyl-[acp]. Hexadecanoyl-[acp] + NAD+ <=> trans-Hexadec-2-enoyl-[acp] + NADH + H+ (R04969, EC 1.3.1.9). Catalysed by enoyl-[acyl-carrier protein] reductase / trans-2-enoyl-CoA reductase (NAD+): C0638_14920, C0638_24430.

Reaction sequence 2 (genes listed for only part of it):
1. Acetyl-CoA <=> Malonyl-CoA. ATP + Acetyl-CoA + HCO3- <=> ADP + Orthophosphate + Malonyl-CoA (R00742, EC 6.4.1.2). Catalysed by acetyl-CoA carboxylase, biotin carboxylase subunit: accC (C0638_17955); acetyl-CoA carboxylase carboxyl transferase subunit alpha: C0638_24865; acetyl-CoA carboxylase biotin carboxyl carrier protein: accB (C0638_17950).
2. Malonyl-CoA => Malonyl-[acyl-carrier protein]. Malonyl-CoA + Acyl-carrier protein <=> CoA + Malonyl-[acyl-carrier protein] (R01626, EC 2.3.1.39). Catalysed by [acyl-carrier-protein] S-malonyltransferase: fabD (C0638_03025), fabD (C0638_20610), fabD (C0638_23480).
3. From the substrate of step 1: Acetyl-CoA => Acetyl-[acyl-carrier protein]. Reaction R01624.
4. Acetyl-[acyl-carrier protein] + Malonyl-[acyl-carrier protein] => Acetoacetyl-[acp]. Reaction R04355 (fabF), as in step 1 of reaction sequence 1.
  Alternative to steps 3-4: Acetyl-CoA + Malonyl-[acyl-carrier protein] => Acetoacetyl-[acp]. Acetyl-CoA + Malonyl-[acyl-carrier protein] <=> Acetoacetyl-[acp] + CoA + CO2 (R10707, EC 2.3.1.180). Catalysed by 3-oxoacyl-[acyl-carrier-protein] synthase III: C0638_03745.

Further reactions:
  Hexadecanoic acid => Palmitoyl-CoA. ATP + Hexadecanoic acid + CoA <=> AMP + Palmitoyl-CoA + Diphosphate (R01280, EC 6.2.1.3). Catalysed by long-chain-fatty-acid---CoA ligase: C0638_07360.
  Acyl-[acyl-carrier protein] + Malonyl-[acyl-carrier protein] => 3-Oxoacyl-[acyl-carrier protein]. Acyl-[acyl-carrier protein] + Malonyl-[acyl-carrier protein] <=> 3-Oxoacyl-[acyl-carrier protein] + CO2 + Acyl-carrier protein (R02768, EC 2.3.1.179). Catalysed by 3-oxoacyl-[acyl-carrier-protein] synthase II: fabF.
  3-Oxoacyl-[acyl-carrier protein] <=> (3R)-3-Hydroxyacyl-[acyl-carrier protein]. (3R)-3-Hydroxyacyl-[acyl-carrier protein] + NADP+ <=> 3-Oxoacyl-[acyl-carrier protein] + NADPH + H+ (R02767, EC 1.1.1.100). Catalysed by 3-oxoacyl-[acyl-carrier protein] reductase: C0638_08475, C0638_19825.
  trans-2,3-Dehydroacyl-[acyl-carrier protein] <=> Acyl-[acyl-carrier protein]. Acyl-[acyl-carrier protein] + NAD+ <=> trans-2,3-Dehydroacyl-[acyl-carrier protein] + NADH + H+ (R01403, EC 1.3.1.9). Catalysed by enoyl-[acyl-carrier protein] reductase / trans-2-enoyl-CoA reductase (NAD+): C0638_14920, C0638_24430.
  Hexadecanoyl-[acp] + Malonyl-[acyl-carrier protein] => 3-Oxostearoyl-[acp]. Hexadecanoyl-[acp] + Malonyl-[acyl-carrier protein] <=> 3-Oxostearoyl-[acp] + Acyl-carrier protein + CO2 (R07762, EC 2.3.1.179). Catalysed by 3-oxoacyl-[acyl-carrier-protein] synthase II: fabF.
  3-Oxostearoyl-[acp] <=> (3R)-3-Hydroxyoctadecanoyl-[acyl-carrier protein]. 3-Oxostearoyl-[acp] + NADPH + H+ <=> (3R)-3-Hydroxyoctadecanoyl-[acyl-carrier protein] + NADP+ (R07763, EC 1.1.1.100). Catalysed by 3-oxoacyl-[acyl-carrier protein] reductase: C0638_08475, C0638_19825.
  Long-chain fatty acid => Long-chain acyl-CoA. ATP + Long-chain fatty acid + CoA <=> AMP + Diphosphate + Long-chain acyl-CoA (R00390, EC 6.2.1.3). Catalysed by long-chain-fatty-acid---CoA ligase: C0638_07360.

Name of this pathway: Fatty acid biosynthesis - Paenibacillus sp. lzh-N1
KEGG pathway plzh00061
Class: Metabolism > Lipid metabolism

Modules complete in this genome:
  beta-Oxidation, acyl-CoA synthesis (M00086)
  Fatty acid biosynthesis, elongation (M00083)
